SRR22360839_bin.3 (ParkinsonLab/Chicken_microbiome): D-galacturonate degradation I
Organism: an organism or community that the file does not name
4 reactions and 1 gene.

reaction | equation | compartment | EC | gene rule | PMID
rxn01080_c0: D-glucuronate aldose-ketose-isomerase | Glucuronate <-> D-Fructuronate | cytosol | 5.3.1.12 | k141_112661_1423_23 | -
rxn15213_c0: D-glucuronate aldose-ketose-isomerase | beta-D-Glucuronic acid <-> D-Fructuronate | cytosol | 5.3.1.12 | k141_112661_1423_23 | -
rxn01457_c0: D-Galacturonate aldose-ketose-isomerase | D-Galacturonate <-> D-Tagaturonate | cytosol | 5.3.1.12 | k141_112661_1423_23 | -
rxn15293_c0: D-Galacturonate aldose-ketose-isomerase | galacturonate <-> D-Tagaturonate | cytosol | 5.3.1.12 | k141_112661_1423_23 | -